E. coli iJR904 (bioasp/meneco-pp): Cofactor and Prosthetic Group Biosynthesis
Organism: an organism or community that the file does not name
145 reactions.
The model file names no subsystems; reactions are grouped by the subsystem or pathway that their identifiers have in BiGG, VMH, KEGG or MetaCyc, so a group may be only a fragment of its pathway.

reaction | equation | compartment | EC | gene rule | PMID
Acyl-carrier protein synthase | Apoprotein + CoA => H+ + ACP + Adenosine 3',5'-bisphosphate | cytosol | 2.7.8.7 | - | -
4-amino-4-deoxychorismate synthase | Chorismate + gln-L => glu-L + 4-amino-4-deoxychorismate | cytosol | 2.6.1.85 | - | -
4-aminobenzoate synthase | 4-amino-4-deoxychorismate => Pyruvate + H+ + 4-Aminobenzoate | cytosol | 4.1.3.38 | - | -
Dihydropteroate synthase | 4-Aminobenzoate + 6-hydroxymethyl-dihydropterin pyrophosphate => Diphosphate + Dihydropteroate | cytosol | 2.5.1.15 | - | -
1-deoxy-D-xylulose 5-phosphate synthase | Glyceraldehyde 3-phosphate + H+ + Pyruvate => CO2 + 1-deoxy-D-xylulose 5-phosphate | cytosol | 2.2.1.7 | - | -
1-deoxy-D-xylulose reductoisomerase | 1-deoxy-D-xylulose 5-phosphate + H+ + NADPH => NADP+ + 2-C-methyl-D-erythritol 4-phosphate | cytosol | 1.1.1.267 | - | -
2-C-methyl-D-erythritol 4-phosphate cytidylyltransferase | 2-C-methyl-D-erythritol 4-phosphate + CTP C9H12N3O14P3 + H+ => 4-(cytidine 5'-diphospho)-2-C-methyl-D-erythritol + Diphosphate | cytosol | 2.7.7.60 | - | -
4-(cytidine 5'-diphospho)-2-C-methyl-D-erythritol kinase | 4-(cytidine 5'-diphospho)-2-C-methyl-D-erythritol + ATP C10H12N5O13P3 => ADP C10H12N5O10P2 + H+ + 2-phospho-4-(cytidine 5'-diphospho)-2-C-methyl-D-erythritol | cytosol | 2.7.1.148 | - | -
2-C-methyl-D-erythritol 2,4-cyclodiphosphate synthase | 2-phospho-4-(cytidine 5'-diphospho)-2-C-methyl-D-erythritol => CMP C9H12N3O8P + 2-C-methyl-D-erythritol 2,4-cyclodiphosphate | cytosol | 4.6.1.12 | - | -
2C-methyl-D-erythritol 2,4 cyclodiphosphate dehydratase | 2-C-methyl-D-erythritol 2,4-cyclodiphosphate + NADH => H2O + 1-hydroxy-2-methyl-2-(E)-butenyl 4-diphosphate + NAD+ | cytosol | - | - | -
1-hydroxy-2-methyl-2-(E)-butenyl 4-diphosphate reductase (dmpp) | 1-hydroxy-2-methyl-2-(E)-butenyl 4-diphosphate + H+ + NADH => Dimethylallyl diphosphate + H2O + NAD+ | cytosol | 1.17.1.2 | - | -
1-hydroxy-2-methyl-2-(E)-butenyl 4-diphosphate reductase (ipdp) | 1-hydroxy-2-methyl-2-(E)-butenyl 4-diphosphate + H+ + NADH => H2O + Isopentenyl diphosphate + NAD+ | cytosol | 1.17.1.2 | - | -
Geranyltranstransferase | Geranyl diphosphate + Isopentenyl diphosphate => Farnesyl diphosphate + Diphosphate | cytosol | 2.5.1.10 | - | -
Heme O synthase | Farnesyl diphosphate + H2O + Protoheme C34H30FeN4O4 => Diphosphate + Heme O C49H56FeN4O5 | cytosol | 2.5.1.- | - | -
Undecaprenyl diphosphate synthase | Farnesyl diphosphate + 8 Isopentenyl diphosphate => Undecaprenyl diphosphate + 8 Diphosphate | cytosol | 2.5.1, 2.5.1.31, 2.5.1. | - | -
Pyridoxine 5'-phosphate synthase | 1-deoxy-D-xylulose 5-phosphate + NAD+ + O-Phospho-4-hydroxy-L-threonine => CO2 + H+ + 2 H2O + Phosphate + Pyridoxine 5'-phosphate + NADH | cytosol | - | - | -
Pyridoxine 5'-phosphate oxidase (anaerboic | NAD+ + Pyridoxine 5'-phosphate => H+ + Pyridoxal 5'-phosphate + NADH | cytosol | - | - | -
D-alanine transaminase | ala-D + Pyridoxal 5'-phosphate => Pyruvate + Pyridoxamine 5'-phosphate | cytosol | - | - | -
Hypothetical enyme | H2O + Pyridoxamine 5'-phosphate => Pyridoxamine + Phosphate | cytosol | 3.1.3.74 | - | -
Pyridoxamine kinase | ATP C10H12N5O13P3 + Pyridoxamine => Pyridoxamine 5'-phosphate + ADP C10H12N5O10P2 + H+ | cytosol | 2.7.1.35 | - | -
Pyridoxamine 5'-phosphate oxidase | H2O + O2 + Pyridoxamine 5'-phosphate => Hydrogen peroxide + Pyridoxal 5'-phosphate + Ammonium | cytosol | 1.4.3.5 | - | -
Alanine transaminase | ala-L + Pyridoxal 5'-phosphate => Pyruvate + Pyridoxamine 5'-phosphate | cytosol | - | - | -
Pyridoxal 5-phosphate phosphatase | H2O + Pyridoxal 5'-phosphate => Pyridoxal + Phosphate | cytosol | 3.1.3.74 | - | -
Pyridoxal kinase | ATP C10H12N5O13P3 + Pyridoxal => ADP C10H12N5O10P2 + H+ + Pyridoxal 5'-phosphate | cytosol | 2.7.1.35 | - | -
Pyridoxine 5'-phosphate oxidase | O2 + Pyridoxine 5'-phosphate => Hydrogen peroxide + Pyridoxal 5'-phosphate | cytosol | 1.4.3.5 | - | -
Pyridoxine 5-phosphate phosphatase | H2O + Pyridoxine 5'-phosphate => Pyridoxine + Phosphate | cytosol | 3.1.3.74 | - | -
Pyridoxine kinase | ATP C10H12N5O13P3 + Pyridoxine => ADP C10H12N5O10P2 + H+ + Pyridoxine 5'-phosphate | cytosol | 2.7.1.35 | - | -
Thiazole phosphate synthesis | ATP C10H12N5O13P3 + cys-L + 1-deoxy-D-xylulose 5-phosphate + tyr-L => H+ + 4-Hydroxy-benzyl alcohol + AMP C10H12N5O7P + 4-Methyl-5-(2-phosphoethyl)-thiazole + CO2 + ala-L + H2O + Diphosphate | cytosol | - | - | -
Thiamine-phosphate diphosphorylase | 2-Methyl-4-amino-5-hydroxymethylpyrimidine diphosphate + 4-Methyl-5-(2-phosphoethyl)-thiazole + H+ => Thiamin monophosphate + Diphosphate | cytosol | 2.5.1.3 | - | -
8-amino-7-oxononanoate synthase | ala-L + H+ + Pimeloyl-CoA <=> CO2 + CoA + 8-Amino-7-oxononanoate | cytosol | 2.3.1.47 | - | -
Adenosylmethionine-8-amino-7-oxononanoate transaminase | 8-Amino-7-oxononanoate + S-Adenosyl-L-methionine <=> 7,8-Diaminononanoate + S-Adenosyl-4-methylthio-2-oxobutanoate | cytosol | 2.6.1.62 | - | -
Gamma-glutamylcysteine synthetase | ATP C10H12N5O13P3 + cys-L + glu-L => ADP C10H12N5O10P2 + H+ + Gamma-L-Glutamyl-L-cysteine + Phosphate | cytosol | 6.3.2.2 | - | -
Glutathione synthetase | ATP C10H12N5O13P3 + Gamma-L-Glutamyl-L-cysteine + Glycine => Reduced glutathione + ADP C10H12N5O10P2 + H+ + Phosphate | cytosol | 6.3.2.3 | - | -
Glutathione oxidoreductase | Oxidized glutathione + H+ + NADPH <=> 2 Reduced glutathione + NADP+ | cytosol | 1.8.1.7 | - | -
Glutamyl-tRNA synthetase | ATP C10H12N5O13P3 + glu-L + TRNA (Glu) => Diphosphate + AMP C10H12N5O7P + L-Glutamyl-tRNA(Glu) | cytosol | 6.1.1, 6.1.1.17, 6.1.1.24 | - | -
Glutamyl-tRNA reductase | L-Glutamyl-tRNA(Glu) + H+ + NADPH => L-Glutamate 1-semialdehyde + NADP+ + TRNA (Glu) | cytosol | 1.2.1.70 | - | -
O-Phospho-4-hydroxy-L-threonine:2-oxoglutarate aminotransferase | glu-L + 2-Oxo-3-hydroxy-4-phosphobutanoate <=> 2-Oxoglutarate + O-Phospho-4-hydroxy-L-threonine | cytosol | 2.6.1.52 | - | -
2-oxoglutarate decarboxylase | 2-Oxoglutarate + H+ + Thiamine diphosphate => CO2 + Succinate semialdehyde-thiamin diphosphate anion | cytosol | 4.1.1.71 | - | -
2-succinyl-6-hydroxy-2,4-cyclohexadiene 1-carboxylate synthase | Isochorismate + Succinate semialdehyde-thiamin diphosphate anion => Pyruvate + Thiamine diphosphate + 2-Succinyl-6-hydroxy-2,4-cyclohexadiene-1-carboxylate | cytosol | - | - | -
O-succinylbenzoate-CoA synthase | 2-Succinyl-6-hydroxy-2,4-cyclohexadiene-1-carboxylate => O-Succinylbenzoate + H2O | cytosol | 4.2.1.113 | - | -
O-succinylbenzoate-CoA ligase | ATP C10H12N5O13P3 + CoA + O-Succinylbenzoate => O-Succinylbenzoyl-CoA + Diphosphate + AMP C10H12N5O7P | cytosol | 6.2.1.26 | - | -
Naphthoate synthase | O-Succinylbenzoyl-CoA => 1,4-Dihydroxy-2-naphthoate + CoA | cytosol | 4.1.3.36 | - | -
1,4-dihydroxy-2-naphthoate octaprenyltransferase | 1,4-Dihydroxy-2-naphthoate + H+ + All-trans-Octaprenyl diphosphate => CO2 + 2-Demethylmenaquinol 8 + Diphosphate | cytosol | 2.5.1.74 | - | -
S-adenosylmethione:2-demthylmenaquinole methyltransferase (menaquinone 8) | 2-Demethylmenaquinol 8 + S-Adenosyl-L-methionine => H+ + Menaquinol 8 + S-Adenosyl-L-homocysteine | cytosol | 2.1.1.163 | - | -
Thiamin pyrophosphatase | H2O + Thiamine diphosphate => H+ + Thiamin monophosphate + Phosphate | cytosol | 3.6.1, 3.6.1.-, 3.6.1.15 | - | -
4-Hydroxy-L-threonine synthase | H2O + O-Phospho-4-hydroxy-L-threonine => 4-Hydroxy-L-threonine + Phosphate | cytosol | 4.2.3, 4.2.3.1 | - | -
4-amino-2-methyl-5-phosphomethylpyrimidine synthetase | 5-amino-1-(5-phospho-D-ribosyl)imidazole + H2O + NAD+ => 3 H+ + 4-Amino-2-methyl-5-phosphomethylpyrimidine + 2 Formate + NADH | cytosol | - | - | -
Phosphomethylpyrimidine kinase | 4-Amino-2-methyl-5-phosphomethylpyrimidine + ATP C10H12N5O13P3 => ADP C10H12N5O10P2 + 2-Methyl-4-amino-5-hydroxymethylpyrimidine diphosphate | cytosol | 2.7.4.7 | - | -
2-Methyl-4-amino-5-hydroxymethylpyrimidine diphosphatase | 2-Methyl-4-amino-5-hydroxymethylpyrimidine diphosphate + H2O => H+ + 4-Amino-2-methyl-5-phosphomethylpyrimidine + Phosphate | cytosol | - | - | -
Aspartate 1-decarboxylase | asp-L + H+ => CO2 + ala-B | cytosol | 4.1.1.11, 4.1.1.15 | - | -
Pantothenate synthase | ala-B + ATP C10H12N5O13P3 + (R)-Pantoate => H+ + Diphosphate + AMP C10H12N5O7P + (R)-Pantothenate | cytosol | 6.3.2.1 | - | -
Pantothenate kinase | ATP C10H12N5O13P3 + (R)-Pantothenate => ADP C10H12N5O10P2 + H+ + D-4'-Phosphopantothenate | cytosol | 2.7.1.33 | - | -
Phosphopantothenate-cysteine ligase | D-4'-Phosphopantothenate + CTP C9H12N3O14P3 + cys-L => H+ + N-((R)-4-Phosphopantothenoyl)-L-cysteine + Diphosphate + CMP C9H12N3O8P | cytosol | 6.3.2.5 | - | -
Phosphopantothenoylcysteine decarboxylase | N-((R)-4-Phosphopantothenoyl)-L-cysteine + H+ => CO2 + Pantetheine 4'-phosphate | cytosol | 4.1.1.36 | - | -
L-aspartate oxidase | asp-L + Ubiquinone-8 => H+ + Iminoaspartate + Ubiquinol-8 | cytosol | - | - | -
Quinolinate synthase | Dihydroxyacetone phosphate + Iminoaspartate => 2 H2O + Quinolinate + Phosphate | cytosol | 2.5.1.72 | - | -
Nicotinate-nucleotide diphosphorylase (carboxylating) | 2 H+ + 5-Phospho-alpha-D-ribose 1-diphosphate + Quinolinate => CO2 + Diphosphate + Nicotinate D-ribonucleotide | cytosol | 2.4.2.19 | - | -
Nicotinate-nucleotide dimethylbenzimidazole phosphoribosyltransferase | 5,6-Dimethylbenzimidazole + Nicotinate D-ribonucleotide => H+ + Nicotinate + N1-(5-Phospho-alpha-D-ribosyl)-5,6-dimethylbenzimidazole | cytosol | 2.4.2.21 | - | -
Alpha-ribazole 5-phosphate phosphatase | N1-(5-Phospho-alpha-D-ribosyl)-5,6-dimethylbenzimidazole + H2O => N1-(alpha-D-ribosyl)-5,6-dimethylbenzimidazole + Phosphate | cytosol | 3.1.3.73 | - | -
Nicotinic acid mononucleotide pyrophosphorylase | ATP C10H12N5O13P3 + H2O + Nicotinate + 5-Phospho-alpha-D-ribose 1-diphosphate => ADP C10H12N5O10P2 + Diphosphate + Phosphate + Nicotinate D-ribonucleotide | cytosol | 6.3.4.21 | - | -
L-aspartate oxidase | asp-L + Menaquinone 8 => H+ + Menaquinol 8 + Iminoaspartate | cytosol | - | - | -
L-aspartate oxidase | asp-L + Fumarate => Succinate + H+ + Iminoaspartate | cytosol | 1.5.99 | - | -
L-aspartate oxidase | asp-L + O2 => H+ + Hydrogen peroxide + Iminoaspartate | cytosol | 1.4.3.16 | - | -
Biotin sulfoxide reductase | D-biotin d-sulfoxide + H+ + NADH => H2O + Biotin + NAD+ | cytosol | - | - | -
Biotin sulfoxide reductase | D-biotin d-sulfoxide + H+ + NADPH => NADP+ + H2O + Biotin | cytosol | 1.-.-.- | - | -
Biotin synthase | S-Adenosyl-L-methionine + Dethiobiotin + Sulfur => H+ + Biotin + dad-5 + met-L | cytosol | 2.8.1.6 | - | -
5'-deoxyadenosine nuclosidase | dad-5 + H2O => 5'-deoxyribose + Adenine | cytosol | - | - | -
Cobinamide adenyltransferase | ATP C10H12N5O13P3 + Cobinamide + H+ <=> Adenosyl cobinamide + Inorganic triphosphate | cytosol | 2.5.1.17 | - | -
Adenosyl cobinamide kinase | Adenosyl cobinamide + ATP C10H12N5O13P3 => ADP C10H12N5O10P2 + H+ + Adenosyl cobinamide phosphate | cytosol | 2.7.1.156 | - | -
Adenosyl cobinamide phosphate guanyltransferase | Adenosyl cobinamide phosphate + GTP C10H12N5O14P3 + H+ => Adenosine-GDP-cobinamide + Diphosphate | cytosol | 2.7.7.62 | - | -
Cob(I)alamin adenosyltransferase | ATP C10H12N5O13P3 + Cob(I)alamin + H+ <=> Adenosylcobalamin + Inorganic triphosphate | cytosol | 2.5.1.17 | - | -
Chorismate pyruvate lyase | Chorismate => Pyruvate + 4-Hydroxybenzoate | cytosol | 4.1.3.40 | - | -
Hydroxybenzoate octaprenyltransferase | 4-Hydroxybenzoate + All-trans-Octaprenyl diphosphate => 3-Octaprenyl-4-hydroxybenzoate + Diphosphate | cytosol | 2.5.1.39 | - | -
Octaprenyl-hydroxybenzoate decarboxylase | 3-Octaprenyl-4-hydroxybenzoate + H+ => CO2 + 2-Octaprenylphenol | cytosol | 4.1.1.98 | - | -
2-Octaprenylphenol hydroxylase | 2-Octaprenylphenol + 0.5 O2 => 2-Octaprenyl-6-hydroxyphenol | cytosol | - | - | -
2-octaprenyl-6-hydroxyphenol methylase | 2-Octaprenyl-6-hydroxyphenol + S-Adenosyl-L-methionine => H+ + 2-Octaprenyl-6-methoxyphenol + S-Adenosyl-L-homocysteine | cytosol | 2.1.1.222 | - | -
2-octaprenyl-6-methoxyphenol hydroxylase | 2-Octaprenyl-6-methoxyphenol + 0.5 O2 => 2-Octaprenyl-6-methoxy-1,4-benzoquinol | cytosol | - | - | -
2-Octaprenyl-6-methoxy-benzoquinol methylase | 2-Octaprenyl-6-methoxy-1,4-benzoquinol + S-Adenosyl-L-methionine => H+ + 2-Octaprenyl-3-methyl-6-methoxy- 1,4-benzoquinol + S-Adenosyl-L-homocysteine | cytosol | 2.1.1.201 | - | -
2-Octaprenyl-3-methyl-6-methoxy-1,4-benzoquinol hydroxylase | 2-Octaprenyl-3-methyl-6-methoxy- 1,4-benzoquinol + 0.5 O2 => 2-Octaprenyl-3-methyl-5-hydroxy-6-methoxy-1,4-benzoquinol | cytosol | - | - | -
2-Octaprenyl-3-methyl-6-methoxy-1,4-benzoquinol hydroxylase (anaerobic) | 2-Octaprenyl-3-methyl-6-methoxy- 1,4-benzoquinol + 2 ATP C10H12N5O13P3 + 3 H2O + NAD+ => 2 ADP C10H12N5O10P2 + 3 H+ + 2-Octaprenyl-3-methyl-5-hydroxy-6-methoxy-1,4-benzoquinol + 2 Phosphate + NADH | cytosol | - | - | -
2-octaprenyl-6-methoxyphenol hydroxylase (anaerobic) | 2-Octaprenyl-6-methoxyphenol + 2 ATP C10H12N5O13P3 + 3 H2O + NAD+ => 2 ADP C10H12N5O10P2 + 3 H+ + 2-Octaprenyl-6-methoxy-1,4-benzoquinol + 2 Phosphate + NADH | cytosol | - | - | -
2-Octaprenylphenol hydroxylase (anaerobic) | 2-Octaprenylphenol + 2 ATP C10H12N5O13P3 + 3 H2O + NAD+ => 2 ADP C10H12N5O10P2 + 3 H+ + 2 Phosphate + 2-Octaprenyl-6-hydroxyphenol + NADH | cytosol | - | - | -
3,4-Dihydroxy-2-butanone-4-phosphate synthase | ru5p-D => H+ + 3,4-dihydroxy-2-butanone 4-phosphate + Formate | cytosol | 4.1.99.12 | - | -
Riboflavin synthase | 4-(1-D-Ribitylamino)-5-aminouracil + 3,4-dihydroxy-2-butanone 4-phosphate => 6,7-Dimethyl-8-(1-D-ribityl)lumazine + 2 H2O + Phosphate | cytosol | 2.5.1.78, 2.5.1.9 | - | -
Riboflavin synthase | 2 6,7-Dimethyl-8-(1-D-ribityl)lumazine => 4-(1-D-Ribitylamino)-5-aminouracil + Riboflavin C17H20N4O6 | cytosol | 2.5.1.9 | - | -
Flavin reductase | H+ + NADPH + Riboflavin C17H20N4O6 => NADP+ + Reduced riboflavin | cytosol | 1.5.1.30, 1.5.1.41 | - | -
Flavin reductase (NAD) | H+ + NADH + Riboflavin C17H20N4O6 => Reduced riboflavin + NAD+ | cytosol | 1.5.1.36, 1.5.1.41 | - | -
Riboflavin kinase | ATP C10H12N5O13P3 + Riboflavin C17H20N4O6 => ADP C10H12N5O10P2 + H+ + FMN C17H19N4O9P | cytosol | 2.7.1.26 | - | -
FMN adenylyltransferase | ATP C10H12N5O13P3 + FMN C17H19N4O9P + H+ => Diphosphate + FAD | cytosol | 2.7.7.2 | - | -
FMN reductase | FMN C17H19N4O9P + H+ + NADH => Reduced FMN + NAD+ | cytosol | 1.5.1.-, 1.5.1.36, 1.5.1.39 | - | -
FMN reductase | FMN C17H19N4O9P + H+ + NADPH => NADP+ + Reduced FMN | cytosol | 1.5.1.-, 1.5.1.38, 1.5.1.39 | - | -
Dephospho-CoA kinase | ATP C10H12N5O13P3 + Dephospho-CoA => ADP C10H12N5O10P2 + H+ + CoA | cytosol | 2.7.1.24 | - | -
1-Deoxy-D-xylulose kinase | ATP C10H12N5O13P3 + 1-deoxy-D-xylulose => ADP C10H12N5O10P2 + H+ + 1-deoxy-D-xylulose 5-phosphate | cytosol | 2.7.1 | - | -
Erythrose 4-phosphate dehydrogenase | D-Erythrose 4-phosphate + H2O + NAD+ <=> 2 H+ + 4-Phospho-D-erythronate + NADH | cytosol | 1.2.1.72 | - | -
Erythronate 4-phosphate (4per) dehydrogenase | 4-Phospho-D-erythronate + NAD+ <=> 2-Oxo-3-hydroxy-4-phosphobutanoate + H+ + NADH | cytosol | 1.1.1.290 | - | -
FAD reductase | FAD + H+ + NADH => FADH2 + NAD+ | cytosol | 1.5.1.36, 1.5.1.37, 1.5.1.45 | - | -
FAD reductase | FAD + H+ + NADPH => NADP+ + FADH2 | cytosol | 1.5.1.30, 1.5.1.45 | - | -
Formaldehyde dehydrogenase | Hydroxymethylglutathione + NAD+ <=> H+ + S-Formylglutathione + NADH | cytosol | 1.1.1, 1.1.1.284 | - | -
S-Formylglutathione hydralase | S-Formylglutathione + H2O => Reduced glutathione + H+ + Formate | cytosol | 3.1.2.12 | - | -
Fe(III) reduction | FADH2 + 2 Iron (Fe3+) => 2 H+ + 2 Fe2+ + FAD | cytosol | - | - | -
Ferrochelatase | Fe2+ + Protoporphyrin => 2 H+ + Protoheme C34H30FeN4O4 | cytosol | 4.99.1.1 | - | -
Sirohydrochlorin ferrochelatase | Fe2+ + Sirohydrochlorin => 3 H+ + Siroheme C42H36FeN4O16 | cytosol | 4.99.1.4 | - | -
GDP diphosphokinase | ATP C10H12N5O13P3 + GDP C10H12N5O11P2 => Guanosine 3',5'-bis(diphosphate) + H+ + AMP C10H12N5O7P | cytosol | 2.7.6.5 | - | -
Guanosine-3',5'-bis(diphosphate) 3'-diphosphatase | H2O + Guanosine 3',5'-bis(diphosphate) => Diphosphate + GDP C10H12N5O11P2 | cytosol | 3.1.7.2 | - | -
Glutathione hydralase (periplasmic) | Reduced glutathione + H2O => glu-L + Cys Gly C5H10N2O3S | periplasm | 3.4.19, 3.4.19.13 | - | -
GTP cyclohydrolase I | GTP C10H12N5O14P3 + H2O => 2-Amino-4-hydroxy-6-(erythro-1,2,3-trihydroxypropyl)dihydropteridine triphosphate + H+ + Formate | cytosol | 3.5.4.16 | - | -
Dihydroneopterin triphosphate 2'-epimerase | 2-Amino-4-hydroxy-6-(erythro-1,2,3-trihydroxypropyl)dihydropteridine triphosphate <=> Dihydromonapterin-triphosphate | cytosol | 5.1.99. | - | -
Dihydroneopterin triphosphate pyrophosphatase | 2-Amino-4-hydroxy-6-(erythro-1,2,3-trihydroxypropyl)dihydropteridine triphosphate + H2O => Dihydroneopterin monophosphate + H+ + Diphosphate | cytosol | 3.6.1.67 | - | -
Dihydroneopterin monophosphate dephosphorylase | Dihydroneopterin monophosphate + H2O => Phosphate + Dihydroneopterin | cytosol | 3.6.1, 3.6.1.- | - | -
GTP cyclohydrolase II (25drapp) | GTP C10H12N5O14P3 + 3 H2O => 2,5-Diamino-6-(ribosylamino)-4-(3H)-pyrimidinone 5'-phosphate + 2 H+ + Diphosphate + Formate | cytosol | 3.5.4.25 | - | -
Diaminohydroxyphosphoribosylaminopryrimidine deaminase (25drapp) | 2,5-Diamino-6-(ribosylamino)-4-(3H)-pyrimidinone 5'-phosphate + H2O + H+ => 5-Amino-6-(5'-phosphoribosylamino)uracil + Ammonium | cytosol | 3.5.4.26 | - | -
5-amino-6-(5-phosphoribosylamino)uracil reductase | 5-Amino-6-(5'-phosphoribosylamino)uracil + H+ + NADPH => NADP+ + 5-Amino-6-(5'-phosphoribitylamino)uracil | cytosol | 1.1.1.193 | - | -
Pyrimidine phosphatase | 5-Amino-6-(5'-phosphoribitylamino)uracil + H2O => 4-(1-D-Ribitylamino)-5-aminouracil + Phosphate | cytosol | 3.1.3.-, 3.1.3.104 | - | -
GTP diphosphokinase | ATP C10H12N5O13P3 + GTP C10H12N5O14P3 => H+ + AMP C10H12N5O7P + Guanosine 3'-diphosphate 5'-triphosphate | cytosol | 2.7.6.5 | - | -
Guanosine-5'-triphosphate,3'-diphosphate diphosphatase | Guanosine 3'-diphosphate 5'-triphosphate + H2O => Guanosine 3',5'-bis(diphosphate) + H+ + Phosphate | cytosol | 3.6.1.11, 3.6.1.40 | - | -
Hydroxyethylthiazole kinase | 4-Methyl-5-(2-hydroxyethyl)-thiazole + ATP C10H12N5O13P3 => ADP C10H12N5O10P2 + H+ + 4-Methyl-5-(2-phosphoethyl)-thiazole | cytosol | 2.7.1.50 | - | -
Hydroxymethylpyrimidine kinase (ATP) | 4-Amino-5-hydroxymethyl-2-methylpyrimidine + ATP C10H12N5O13P3 => ADP C10H12N5O10P2 + H+ + 4-Amino-2-methyl-5-phosphomethylpyrimidine | cytosol | 2.7.1.49 | - | -
6-hydroxymethyl-dihydropterin pyrophosphokinase | 6-hydroxymethyl dihydropterin + ATP C10H12N5O13P3 => H+ + AMP C10H12N5O7P + 6-hydroxymethyl-dihydropterin pyrophosphate | cytosol | 2.7.6.3 | - | -
Isochorismate synthase | Chorismate <=> Isochorismate | cytosol | 5.4.4.2 | - | -
Isochorismatase | H2O + Isochorismate => Pyruvate + 2,3-Dihydro-2,3-dihydroxybenzoate | cytosol | 3.3.2.1 | - | -
2,3-dihydro-2,3-dihydroxybenzoate dehydrogenase | 2,3-Dihydro-2,3-dihydroxybenzoate + NAD+ <=> H+ + 2,3-Dihydroxybenzoate + NADH | cytosol | 1.3.1.28 | - | -
2,3-dihydroxybenzoate adenylate synthase | 2,3-Dihydroxybenzoate + ATP C10H12N5O13P3 + H+ => Diphosphate + (2,3-Dihydroxybenzoyl)adenylate | cytosol | 2.7.7.58 | - | -
Enterochelin synthase | 3 (2,3-Dihydroxybenzoyl)adenylate + 3 L-seryl-AMP => 9 H+ + Enterochelin + 6 AMP C10H12N5O7P | cytosol | - | - | -
3-methyl-2-oxobutanoate hydroxymethyltransferase | 3-Methyl-2-oxobutanoate + H2O + 5,10-Methylenetetrahydrofolate => 5,6,7,8-Tetrahydrofolate + 2-Dehydropantoate | cytosol | 2.1.2.11 | - | -
2-dehydropantoate 2-reductase | 2-Dehydropantoate + H+ + NADPH => NADP+ + (R)-Pantoate | cytosol | 1.1.1.169 | - | -
NAD diphosphatase | H2O + NAD+ => NMN C11H14N2O8P + 2 H+ + AMP C10H12N5O7P | cytosol | 3.6.1.22, 3.6.1.9 | - | -
Nicotinamide-nucleotide adenylyltransferase | ATP C10H12N5O13P3 + H+ + NMN C11H14N2O8P => Diphosphate + NAD+ | cytosol | 2.7.7.1, 2.7.7.18 | - | -
Nicotinamide-nucleotide amidase | H2O + NMN C11H14N2O8P => Ammonium + Nicotinate D-ribonucleotide | cytosol | 3.5.1.42 | - | -
NMN nucleosidase | H2O + NMN C11H14N2O8P => H+ + Alpha-D-Ribose 5-phosphate + Nicotinamide | cytosol | 3.2.2.14 | - | -
Nicotinamidase | H2O + Nicotinamide => Nicotinate + Ammonium | cytosol | 3.5.1.19 | - | -
NAD kinase | ATP C10H12N5O13P3 + NAD+ => ADP C10H12N5O10P2 + NADP+ + H+ | cytosol | 2.7.1.23 | - | -
NAD nucleosidase | H2O + NAD+ => H+ + Nicotinamide + ADPribose C15H21N5O14P2 | cytosol | 3.2.2.5, 3.2.2.6, 3.5.1.- | - | -
NAD synthase (nh3) | ATP C10H12N5O13P3 + Deamino-NAD+ + Ammonium => H+ + Diphosphate + NAD+ + AMP C10H12N5O7P | cytosol | 6.3.1.5, 6.3.5.1 | - | -
Porphobilinogen synthase | 2 5-Amino-4-oxopentanoate => H+ + 2 H2O + Porphobilinogen | cytosol | 4.2.1.24 | - | -
Hydroxymethylbilane synthase | H2O + 4 Porphobilinogen => Hydroxymethylbilane + 4 Ammonium | cytosol | 2.5.1.61, 4.3.1.8 | - | -
Uroporphyrinogen-III synthase | Hydroxymethylbilane => Uroporphyrinogen III + H2O | cytosol | 4.2.1.75 | - | -
Uroporphyrinogen methyltransferase | 2 S-Adenosyl-L-methionine + Uroporphyrinogen III => H+ + Dihydrosirohydrochlorin + 2 S-Adenosyl-L-homocysteine | cytosol | 2.1.1.107 | - | -
Sirohydrochlorin dehydrogenase (NAD) | Dihydrosirohydrochlorin + NAD+ => H+ + Sirohydrochlorin + NADH | cytosol | 1.3.1.76 | - | -
Uroporphyrinogen decarboxylase (uroporphyrinogen III) | 4 H+ + Uroporphyrinogen III => Coproporphyrinogen III + 4 CO2 | cytosol | 4.1.1.37 | - | -
Coproporphyrinogen oxidase (O2 required) | Coproporphyrinogen III + 2 H+ + O2 => 2 CO2 + 2 H2O + Protoporphyrinogen IX | cytosol | 1.3.3.3 | - | -
Protoporphyrinogen oxidase (aerobic) | 1.5 O2 + Protoporphyrinogen IX => 3 H2O + Protoporphyrin | cytosol | 1.3.3.4 | - | -
Protoporphyrinogen oxidase (anaerobic) | 3 Fumarate + Protoporphyrinogen IX => 3 Succinate + Protoporphyrin | cytosol | 1.3.3.4 | - | -
(L-seryl)adenylate synthase | ATP C10H12N5O13P3 + H+ + ser-L <=> L-seryl-AMP + Diphosphate | cytosol | - | - | -
Thiamine kinase | ATP C10H12N5O13P3 + Thiamin => ADP C10H12N5O10P2 + H+ + Thiamin monophosphate | cytosol | 2.7.1.89 | - | -
Triphosphoribosyl-dephospho-CoA synthase | ATP C10H12N5O13P3 + Dephospho-CoA => 2'-(5''-triphosphoribosyl)-3'-dephospho-CoA + Adenine | cytosol | 2.4.2.52 | - | -